One subsystem of AGORA2 Bacillus cereus AH1271, a genome-scale metabolic model of Bacillus cereus AH1271, version 2.01: 38 reactions and 78 genes.

- 2-Hydroxy-3-keto-5-methylthiopentenyl-1-phosphate => 2,3-diketo-5-methylthio-1-phosphopentane in the cytosol. 2-Hydroxy-3-keto-5-methylthiopentenyl-1-phosphate isomerase (EC 5.3.2.5), encoded by BCERE0028_RS18855 or WP_000014193.1.
- 2,3-diketo-5-methylthio-1-phosphopentane + H2O => 1,2-Dihydroxy-5-(Methylthio)Pent-1-En-3-One + H+ + phosphate in the cytosol. Acireductone Synthase (Homo Sapiens), encoded by BCERE0028_RS18850 or WP_000027481.1.
- 1,2-Dihydroxy-5-(Methylthio)Pent-1-En-3-One + O2 => 2-keto-4-methylthiobutyrate + Formate + H+ in the cytosol. Acireductone Dixoygenase 1 (Homo Sapiens), encoded by BCERE0028_RS18840.
- 2-keto-4-methylthiobutyrate + L-glutamate => 2-Oxoglutarate + L-methionine in the cytosol. 2-keto-4-methylthiobutyrate transamination (EC 2.6.1.5, 2.6.1.57), encoded by BCERE0028_RS18860.
- ATP + H2O + L-methionine => S-Adenosyl-L-methionine + phosphate + Diphosphate in the cytosol. Methionine Adenosyltransferase (EC 2.5.1.6), encoded by BCERE0028_RS22205.
- 5 Methyltetrahydropteroyltri L glutamate + S-Adenosyl-L-homocysteine + H+ <=> S-Adenosyl-L-methionine + Tetrahydropteroyltri L glutamate in the cytosol. Methyltransferase (EC 2.1.1.-), encoded by BCERE0028_RS18315.
- S-Adenosyl-L-methionine + DNA cytosine => S-Adenosyl-L-homocysteine + DNA 5-methylcytosine + H+ in the cytosol. S-Adenosyl-L-methionine DNA cytosine-5--methyltransferase, encoded by BCERE0028_RS20265.
- S-Adenosyl-L-homocysteine + H2O <=> Adenosine + L-homocysteine in the cytosol. Adenosylhomocysteinase (EC 3.3.1.1), encoded by WP_000816753.1 or WP_000844900.1 or WP_000184440.1 or WP_001007297.1 or WP_000589748.1 or BCERE0028_RS26510 or BCERE0028_RS23505 or BCERE0028_RS01505 or BCERE0028_RS13475 or WP_001001085.1 or BCERE0028_RS19785 or BCERE0028_RS07410 or WP_000806340.1 or WP_000798742.1 or WP_033656358.1.
- O-Acetyl-L-homoserine + Reduced thioredoxin + thiosulfate(2-) <=> Acetate + H+ + L-homocysteine + Sulfite + Oxidized thioredoxin in the cytosol. O-Acetyl-L-homoserine acetate-lyase (EC 2.5.1.49), encoded by BCERE0028_RS25375 or BCERE0028_RS19795.
- O-Acetyl-L-serine + Reduced thioredoxin + thiosulfate(2-) <=> Acetate + L-cysteine + H+ + Sulfite + Oxidized thioredoxin in the cytosol. cysteine synthase (Thiosulfate) (EC 2.5.1.47), encoded by BCERE0028_RS28185 or BCERE0028_RS08425 or BCERE0028_RS00145 or WP_000638692.1 or WP_001103869.1.
- L-cysteine + H2O => Hydrogen sulfide + Ammonium + Pyruvate in the cytosol. Cysteine Desulfhydrase (EC 4.4.1.1), encoded by BCERE0028_RS20280 or (WP_001201919.1 or BCERE0028_RS19790 or WP_000122286.1 or BCERE0028_RS22960 or WP_001175864.1).
- O-Acetyl-L-homoserine + Hydrogen sulfide => Acetate + H+ + L-homocysteine in the cytosol. O-acetylhomoserine (thiol)-lyase (EC 2.5.1.49), encoded by 526992.3.3067.peg.
- L-homocysteine + L-serine => L-cystathionine + H2O in the cytosol. Cystathionine Beta-Synthase (EC 4.2.1.22), encoded by 526992.3.1926_8.peg or 526992.3.4021_5.peg or 526992.3.5268_5.peg.
- L-cystathionine + H2O => 2-Oxobutanoate + L-cysteine + Ammonium in the cytosol. Cystathionine G-Lyase (EC 4.4.1.1), encoded by BCERE0028_RS20280.
- O-Acetyl-L-homoserine + L-cysteine => Acetate + L-cystathionine + H+ in the cytosol. O-Acetyl-L-homoserine succinate-lyase (adding cysteine) (EC 2.5.1.48), encoded by 526992.3.1807.peg.
- L-cystathionine + H2O => L-homocysteine + Ammonium + Pyruvate in the cytosol. cystathionine b-lyase (EC 4.4.1.8), encoded by 526992.3.1806_18.peg.
- 5-Methyltetrahydrofolate + L-homocysteine => H+ + L-methionine + 5,6,7,8-Tetrahydrofolate in the cytosol. Methionine Synthase (EC 2.1.1.13), encoded by 526992.3.1809.peg.
- H2O + L-methionine => 2-Oxobutanoate + Methanethiol + Ammonium in the cytosol. methionine g lyase (EC 4.4.1.11), encoded by WP_001046601.1.
- L-methionine <=> 2-Aminobut-2-enoate + Methanethiol in the cytosol. L-methionine methanethiol-lyase, encoded by WP_001046601.1.
- L-Methionine Sulfoxide + Reduced thioredoxin <=> H2O + L-methionine + Oxidized thioredoxin in the cytosol. L-methionine-S-oxide reductase, reversible (EC 1.8.4.13, 1.8.4.14), encoded by BCERE0028_RS25230 or BCERE0028_RS26965.
- 5 Methyltetrahydropteroyltri L glutamate + L-homocysteine => L-methionine + Tetrahydropteroyltri L glutamate in the cytosol. 5 methyltetrahydropteroyltriglutamate homocysteine S methyltransferase (EC 2.1.1.14), encoded by 526992.3.1497_18.peg.
- 3-Sulfolactate <=> H+ + Pyruvate + Sulfite in the cytosol. 3-sulfolactate bisulfite-lyase, encoded by BCERE0028_RS24035 or BCERE0028_RS14495 or BCERE0028_RS26825 or BCERE0028_RS03785 or WP_000449058.1.
- 3-mercaptopyruvate + Sulfite => Pyruvate + thiosulfate(2-) in the cytosol. 3-Mercaptopyruvate:Cyanide Sulfurtransferase (EC 2.8.1.2), encoded by BCERE0028_RS18460.
- L-cysteine + O-Succinyl-L-homoserine <=> L-cystathionine + H+ + Succinate in the cytosol. O-succinylhomoserine lyase reversible (EC 4.2.99.9), encoded by WP_000103900.1 or BCERE0028_RS19795.
- O-Acetyl-L-serine + Hydrogen sulfide => Acetate + L-cysteine + H+ in the cytosol. cysteine synthase (EC 2.5.1.47), encoded by 526992.3.1926_8.peg or 526992.3.4021_5.peg or 526992.3.5268_5.peg.
- Hydrogen sulfide + O-Succinyl-L-homoserine => H+ + L-homocysteine + Succinate in the cytosol. O-succinylhomoserine lyase (H2S), irreversible (EC 4.2.99.9), encoded by BCERE0028_RS25375.
- S-Adenosyl-L-homocysteine + H2O <=> Adenine + S-Ribosyl-L-homocysteine in the cytosol. S-adenosylhomocysteine nucleosidase reversible (EC 3.2.2.9), encoded by (BCERE0028_RS11545 or BCERE0028_RS20270 or WP_000742459.1 or BCERE0028_RS13075) and (WP_000820797.1 or WP_000859262.1 or BCERE0028_RS13075 or BCERE0028_RS20270 or BCERE0028_RS11545).
- S-Ribosyl-L-homocysteine => 4,5-dihydroxy-2,3-pentanedione + L-homocysteine in the cytosol. S-ribosylhomocysteine cleavage enzyme (EC 4.4.1.21), encoded by WP_001141371.1 or BCERE0028_RS22455.
- S-Adenosyl-L-methionine + (S)-Corytuberine <=> S-Adenosyl-L-homocysteine + Magnoflorine in the cytosol. S-adenosyl-L-methionine:(S)-corytuberine N-methyltransferase, encoded by BCERE0028_RS05580 or WP_000428860.1.
- 3 S-Adenosyl-L-methionine <=> 3 5-Methylthioadenosine + 4 H+ + Nicotianamine in the cytosol. S-adenosyl-L-methionine:S-adenosyl-L-methionine 3-amino-3-carboxypropyltransferase, encoded by BCERE0028_RS00145 or WP_000638692.1 or WP_001103869.1 or BCERE0028_RS08425 or BCERE0028_RS28185.
- Acetyl-CoA + L-homoserine <=> O-Acetyl-L-homoserine + CoA in the cytosol. homoserine O-trans-acetylase (EC 2.3.1.31), encoded by 526992.3.2295.peg.
- L-homoserine + Succinyl-CoA => CoA + O-Succinyl-L-homoserine in the cytosol. homoserine O-succinyltransferase (EC 2.3.1.46), encoded by 526992.3.3068.peg.
- H2O + O-Succinyl-L-homoserine => 2-Oxobutanoate + H+ + Ammonium + Succinate in the cytosol. O-succinylhomoserine lyase (elimination), encoded by WP_000103900.1 or BCERE0028_RS19795.
- 3-Mercaptolactate + NAD+ <=> H+ + 3-mercaptopyruvate + NADH in the cytosol. 3-Mercaptolactate:NAD+ Oxidoreductase (EC 1.1.1.27), encoded by WP_000715344.1 or BCERE0028_RS08810 or WP_000715319.1 or BCERE0028_RS23020 or WP_002073437.1 or BCERE0028_RS22670.
- hydrogen cyanide + 3-mercaptopyruvate => H+ + Pyruvate + thiocyanate in the cytosol. 3-Mercaptopyruvate Sulfurtransferase (EC 2.8.1.2), encoded by BCERE0028_RS18460.
- Phosphoadenosine phosphosulfate + Reduced thioredoxin => 2 H+ + adenosine 3,5-bismonophosphate(4-) + Sulfite + Oxidized thioredoxin in the cytosol. RE3009C, encoded by BCERE0028_RS06620 and BCERE0028_RS06620.
- Acetyl-CoA + L-serine => O-Acetyl-L-serine + CoA in the cytosol. Serine acetyltransferase (EC 2.3.1.30), encoded by 526992.3.1453_3.peg or 526992.3.4482_1.peg.
- L-serine => Ammonium + Pyruvate in the cytosol. L-Serine Ammonia-Lyase Ec:4.3.1.17, encoded by BCERE0028_RS18995 and BCERE0028_RS19000.

Subsystem: Methionine and cysteine metabolism